# Cardiolipin Biosynthesis CL(a-13:0/18:2(9Z,11Z)/i-17:0/a-21:0) (SMP0043523, PW044427)

Organism: Homo sapiens
Category: Disease

## Description
Cardiolipin (CL) is an important component of the inner mitochondrial membrane where it constitutes about 20% of the total lipid composition. It is essential for the optimal function of numerous enzymes that are involved in mitochondrial energy metabolism. (Wikipedia) Cardiolipin biosynthesis occurs mainly in the mitochondria, but there also exists an alternative synthesis route for CDP-diacylglycerol that takes place in the endoplasmic reticulum. This second route may supplement this pathway. All membrane-localized enzymes are coloured dark green in the image. First, dihydroxyacetone phosphate (or glycerone phosphate) from glycolysis is used by the cytosolic enzyme glycerol-3-phosphate dehydrogenase [NAD(+)] to synthesize sn-glycerol 3-phosphate. Second, the mitochondrial outer membrane enzyme glycerol-3-phosphate acyltransferase esterifies an acyl-group to the sn-1 position of sn-glycerol 3-phosphate to form 1-acyl-sn-glycerol 3-phosphate (lysophosphatidic acid or LPA). Third, the enzyme 1-acyl-sn-glycerol-3-phosphate acyltransferase converts LPA into phosphatidic acid (PA or 1,2-diacyl-sn-glycerol 3-phosphate) by esterifying an acyl-group to the sn-2 position of the glycerol backbone. PA is then transferred to the inner mitochondrial membrane to continue cardiolipin synthesis. Fourth, magnesium-dependent phosphatidate cytidylyltransferase catalyzes the conversion of PA into CDP-diacylglycerol. Fifth, CDP-diacylglycerol--glycerol-3-phosphate 3-phosphatidyltransferase synthesizes phosphatidylglycerophosphate (PGP). Sixth, phosphatidylglycerophosphatase and protein-tyrosine phosphatase dephosphorylates PGP to form phosphatidylglycerol (PG). Last, cardiolipin synthase catalyzes the synthesis of cardiolipin by transferring a phosphatidyl group from a second CDP-diacylglycerol to PG. It requires a divalent metal cation cofactor. Newly synthesized cardiolipins undergo remodeling, a process carried out by the enzyme tafazzin. A mutated tafazzin gene disrupts this post-synthetic remodeling and causes Barth syndrome (BTHS), an X-linked human disease (PMID: 16973164). BTHS patients seem to lack acyl specificity and consequently, many potential cardiolipin species can exist (PMID: 16226238).

## Proteins
Phosphatidate cytidylyltransferase 2 (CDS2, O95674); Cardiolipin synthase (CRLS1, Q9UJA2); CDP-diacylglycerol--glycerol-3-phosphate 3-phosphatidyltransferase, mitochondrial (PGS1, Q32NB8); Glycerol-3-phosphate acyltransferase 1, mitochondrial (GPAM, Q9HCL2); Glycerol-3-phosphate dehydrogenase [NAD(+)], cytoplasmic (GPD1, P21695); Phosphatidylglycerophosphatase and protein-tyrosine phosphatase 1 (PTPMT1, Q8WUK0); 1-acyl-sn-glycerol-3-phosphate acyltransferase epsilon (AGPAT5, Q9NUQ2)

## Metabolites
(9Z,11Z)-Octadecadienoyl-CoA; Anteisotridecanoyl-CoA; CDP-DG(a-13:0/18:2(9Z,11Z)); CDP-DG(i-17:0/a-21:0); CL(a-13:0/18:2(9Z,11Z)/i-17:0/a-21:0); Coenzyme A; Cytidine monophosphate; Cytidine triphosphate; Dihydroxyacetone phosphate; Glycerol 3-phosphate; Hydrogen Ion; LPA(a-13:0/0:0); NAD; NADH; PA(a-13:0/18:2(9Z,11Z)); PG(a-13:0/18:2(9Z,11Z)); PGP(a-13:0/18:2(9Z,11Z)); Phosphate; Pyrophosphate; Water

## Reactions
1. NADH + Dihydroxyacetone phosphate + Hydrogen Ion => NAD + Glycerol 3-phosphate; enzyme: Glycerol-3-phosphate dehydrogenase [NAD(+)], cytoplasmic (GPD1)
2. Anteisotridecanoyl-CoA + Glycerol 3-phosphate => Coenzyme A + LPA(a-13:0/0:0); enzyme: Glycerol-3-phosphate acyltransferase 1, mitochondrial (GPAM)
3. LPA(a-13:0/0:0) + (9Z,11Z)-Octadecadienoyl-CoA => Coenzyme A + PA(a-13:0/18:2(9Z,11Z)); enzyme: 1-acyl-sn-glycerol-3-phosphate acyltransferase epsilon (AGPAT5)
4. Cytidine triphosphate + PA(a-13:0/18:2(9Z,11Z)) => CDP-DG(a-13:0/18:2(9Z,11Z)) + Pyrophosphate; enzyme: Phosphatidate cytidylyltransferase 2 (CDS2); EC 2.7.7.41
5. CDP-DG(a-13:0/18:2(9Z,11Z)) + Glycerol 3-phosphate => Cytidine monophosphate + PGP(a-13:0/18:2(9Z,11Z)); enzyme: CDP-diacylglycerol--glycerol-3-phosphate 3-phosphatidyltransferase, mitochondrial (PGS1); EC 2.7.8.5
6. Water + PGP(a-13:0/18:2(9Z,11Z)) => PG(a-13:0/18:2(9Z,11Z)) + Phosphate; enzyme: Phosphatidylglycerophosphatase and protein-tyrosine phosphatase 1 (PTPMT1)
7. PG(a-13:0/18:2(9Z,11Z)) + CDP-DG(i-17:0/a-21:0) => Cytidine monophosphate + CL(a-13:0/18:2(9Z,11Z)/i-17:0/a-21:0); enzyme: Cardiolipin synthase (CRLS1)

## Linked pathways
Glycolysis via Dihydroxyacetone phosphate

## References
PMID 16678169, PMID 21173190, PMID 22409430, PMID 18238778, PMID 16460752, PMID 24549054, PMID 7772607, PMID 14702039, PMID 17974005